1496.3130.PATRIC.KEGGprot.bhi (csbl/cdifficile_diet_interactions): Valine, leucine and isoleucine degradation
Organism: an organism or community that the file does not name
6 reactions and 3 genes.
The model file names no subsystems; reactions are grouped by the subsystem or pathway that their identifiers have in BiGG, VMH, KEGG or MetaCyc, so a group may be only a fragment of its pathway.
The model names genes by KEGG entries, such as psyt:DSAG12_01122. These are probably homologs, not this organism's own genes.

1. Isovaleryl-Coa Dehydrogenase (rxn27956_c), EC 1.3.8.4, 1.3.99.10, 1.3.99.3
   Isovaleryl-CoA + FAD <-> Dimethylacryloyl-CoA + FADH2  (cytosol)
   Genes: psyt:DSAG12_01122

2. (S)-Methylmalonate semialdehyde:NAD+ oxidoreductase (rxn32720_c), EC 1.2.1.3
   3-Oxo-2-methylpropanoate + H2O + NAD <-> Methylmalonate + NADH + 2 H+  (cytosol)
   Genes: cdf:CD630_22060

3. 3-methyl-2-oxobutanoate dehydrogenase, 4-Methyl-2-oxopentanoate transforming (rxn35554_c), EC 1.2.4.4
   4MOP + TPP + H+ <-> 3-Methyl-1-hydroxybutyl-TPP + CO2  (cytosol)
   Genes: vbs:EGM51_15505

4. 3-methyl-2-oxobutanoate dehydrogenase, 3-Methyl-2-oxopentanoate transforming (rxn35553_c), EC 1.2.4.4
   3MOP + TPP + H+ <-> 2-Methyl-1-hydroxybutyl-TPP + CO2  (cytosol)
   Genes: vbs:EGM51_15505

5. 3-methyl-2-oxobutanoate dehydrogenase, 2-Methyl-1-hydroxypropyl-ThPP transforming (rxn35551_c), EC 1.2.4.4
   2-Methyl-1-hydroxypropyl-TPP + Lipoamide <-> TPP + S-(2-Methylpropionyl)-dihydrolipoamide  (cytosol)
   Genes: vbs:EGM51_15505

6. 3-methyl-2-oxobutanoate dehydrogenase (rxn35549_c), EC 1.2.4.4
   TPP + H+ + 3-Methyl-2-oxobutanoate <-> CO2 + 2-Methyl-1-hydroxypropyl-TPP  (cytosol)
   Genes: vbs:EGM51_15505